Lactobacillus coryniformis subsp. torquens DSM 20004 = KCTC 3535 (Tjmoutinho/Lactobacillus): Phenylalanine metabolism
Organism: Loigolactobacillus coryniformis subsp. torquens DSM 20004 = KCTC 3535
4 reactions and 3 genes.
The model file names no subsystems; reactions are grouped by the subsystem or pathway that their identifiers have in BiGG, VMH, KEGG or MetaCyc, so a group may be only a fragment of its pathway.

1. acetaldehyde:NAD+ oxidoreductase (CoA-acetylating) (rxn00171_c), EC 1.2.1.10
   NAD + CoA + Acetaldehyde ⇌ NADH + Acetyl-CoA + H+  (cytosol)
   Genes: 1423822_._7_._peg_._286

2. 2-Hydroxy-6-oxonona-2,4-diene-1,9-dioate succinylhydrolase (rxn01895_c), EC 3.7.1.-, 3.7.1.14
   H2O + 2-Hydroxy-6-oxonona-2,4-diene-1,9-dioate → Succinate + H+ + Oxopent-4-enoate  (cytosol)
   Genes: 1423822_._7_._peg_._807

3. 2-hydroxy-6-ketononotrienedioate hydrolase (rxn04604_c), EC 3.7.1.-, 3.7.1.14
   H2O + 2-Hydroxy-6-ketononatrienedioate → H+ + Fumarate + Oxopent-4-enoate  (cytosol)
   Genes: 1423822_._7_._peg_._807

4. L-Phenylalanine:2-oxoglutarate aminotransferase (rxn00493_c), EC 2.6.1.1, 2.6.1.5, 2.6.1.57
   2-Oxoglutarate + L-Phenylalanine ⇌ L-Glutamate + Phenylpyruvate  (cytosol)
   Genes: 1423822_._7_._peg_._1477